One subsystem of 173.210 (emmamglass/PATHGENN), a genome-scale metabolic model of Leptospira interrogans: 6 reactions and 6 genes.
The model file names no subsystems; reactions are grouped by the subsystem or pathway that their identifiers have in BiGG, VMH, KEGG or MetaCyc, so a group may be only a fragment of its pathway.
The model names genes by KEGG entries, such as lis:LIL_12289. These are probably homologs, not this organism's own genes.

reaction | equation | compartment | EC | gene rule | PMID
5-Dehydro-4-deoxy-D-glucarate tartronate-semialdehyde-lyase | 5-Dehydro-4-deoxy-D-glucarate <=> Tartronate semialdehyde + Pyruvate | cytosol | 4.1.2.20 | lis:LIL_12289 | -
rxn02346 | Pyruvate + Tartronate semialdehyde <=> 2-Dehydro-3-deoxy-D-glucarate | cytosol | 4.1.2.20 | lis:LIL_12289 | -
D-Glucuronolactone:NAD+ oxidoreductase | Glucurone + 2 H2O + NAD <=> D-Glucarate + NADH + 3 H+ | cytosol | 1.2.1.3 | sld:T261_0279 or lil:LA_0869 | -
L-ascorbate 6-phosphate lactonase | L-Ascorbate 6-phosphate + H2O <=> 3-keto-L-gulonate-6-phosphate | cytosol | 3.1.1.- | saci:Sinac_5692 | -
L-Galactose:Nad+ 1-Oxidoreductase | L-Galactose + NAD <=> L-Galactono-1,4-lactone + NADH + H+ | cytosol | 1.1.1.122, 1.1.1.316 | con:TQ29_11650 | -
L-Gulono-1,4-lactone lactonohydrolase | L-Gulonolactone + H2O <=> Gulonate + H+ | cytosol | 3.1.1.17, 3.1.1.25 | psl:Psta_4204 | -

Genes: lis:LIL_12289, sld:T261_0279, lil:LA_0869, saci:Sinac_5692, con:TQ29_11650, psl:Psta_4204

Subsystem: Ascorbate and aldarate metabolism